Aminoacyl-tRNA biosynthesis - Paenarthrobacter sp. YJN-D
KEGG pathway payn00970
Organism: Paenarthrobacter sp. YJN-D (Prokaryotes > Bacteria > Actinomycetota > Paenarthrobacter)
Projected from a reference pathway through KEGG orthologs, so not all of it need apply to this organism.
Only part of this genome's gene assignments is listed here.
Class: Genetic Information Processing > Translation

Reactions
L-Tyrosine => L-Tyrosyl-tRNA(Tyr). ATP + L-Tyrosine + tRNA(Tyr) <=> AMP + Diphosphate + L-Tyrosyl-tRNA(Tyr) (R02918, EC 6.1.1.1). Catalysed by tyrosyl-tRNA synthetase: HMI60_11995.
L-Alanine => L-Alanyl-tRNA. ATP + L-Alanine + tRNA(Ala) <=> AMP + Diphosphate + L-Alanyl-tRNA (R03038, EC 6.1.1.7). Catalysed by alanyl-tRNA synthetase: alaS (HMI60_03865).
L-Arginine => L-Arginyl-tRNA(Arg). ATP + L-Arginine + tRNA(Arg) <=> AMP + Diphosphate + L-Arginyl-tRNA(Arg) (R03646, EC 6.1.1.19). Catalysed by arginyl-tRNA synthetase: HMI60_12585.
L-Asparaginyl-tRNA(Asn) => L-Aspartyl-tRNA(Asn). L-Asparaginyl-tRNA(Asn) + L-Glutamate + Orthophosphate + ADP <=> L-Aspartyl-tRNA(Asn) + L-Glutamine + ATP + H2O (R04212, EC 6.3.5.6). Catalysed by aspartyl-tRNA(Asn)/glutamyl-tRNA(Gln) amidotransferase subunit A: gatA (HMI60_11010); aspartyl-tRNA(Asn)/glutamyl-tRNA(Gln) amidotransferase subunit B: gatB (HMI60_11015); aspartyl-tRNA(Asn)/glutamyl-tRNA(Gln) amidotransferase subunit C: gatC (HMI60_11005).
L-Cysteine => L-Cysteinyl-tRNA(Cys). ATP + L-Cysteine + tRNA(Cys) <=> AMP + Diphosphate + L-Cysteinyl-tRNA(Cys) (R03650, EC 6.1.1.16). Catalysed by cysteinyl-tRNA synthetase: HMI60_08195.
Glutaminyl-tRNA => L-Glutamyl-tRNA(Gln). Glutaminyl-tRNA + L-Glutamate + Orthophosphate + ADP <=> L-Glutamyl-tRNA(Gln) + L-Glutamine + ATP + H2O (R03905, EC 6.3.5.7). Catalysed by aspartyl-tRNA(Asn)/glutamyl-tRNA(Gln) amidotransferase subunit A: gatA; aspartyl-tRNA(Asn)/glutamyl-tRNA(Gln) amidotransferase subunit B: gatB; aspartyl-tRNA(Asn)/glutamyl-tRNA(Gln) amidotransferase subunit C: gatC.
Glycine => Glycyl-tRNA(Gly). ATP + Glycine + tRNA(Gly) <=> AMP + Diphosphate + Glycyl-tRNA(Gly) (R03654, EC 6.1.1.14). Catalysed by glycyl-tRNA synthetase: HMI60_11165.
L-Histidine => L-Histidyl-tRNA(His). ATP + L-Histidine + tRNA(His) <=> AMP + Diphosphate + L-Histidyl-tRNA(His) (R03655, EC 6.1.1.21). Catalysed by histidyl-tRNA synthetase: HMI60_03905.
L-Isoleucine => L-Isoleucyl-tRNA(Ile). ATP + L-Isoleucine + tRNA(Ile) <=> AMP + Diphosphate + L-Isoleucyl-tRNA(Ile) (R03656, EC 6.1.1.5). Catalysed by isoleucyl-tRNA synthetase: HMI60_04300.
L-Leucine => L-Leucyl-tRNA. ATP + L-Leucine + tRNA(Leu) <=> AMP + Diphosphate + L-Leucyl-tRNA (R03657, EC 6.1.1.4). Catalysed by leucyl-tRNA synthetase: HMI60_03710.
L-Lysine => L-Lysyl-tRNA. ATP + L-Lysine + tRNA(Lys) <=> AMP + Diphosphate + L-Lysyl-tRNA (R03658, EC 6.1.1.6). Catalysed by lysyl-tRNA synthetase, class II: lysS (HMI60_04960).
L-Methionine => L-Methionyl-tRNA. ATP + L-Methionine + tRNA(Met) <=> AMP + Diphosphate + L-Methionyl-tRNA (R03659, EC 6.1.1.10). Catalysed by methionyl-tRNA synthetase: HMI60_12030.
L-Methionyl-tRNA + 10-Formyltetrahydrofolate <=> Tetrahydrofolate + N-Formylmethionyl-tRNA (R03940, EC 2.1.2.9). Catalysed by methionyl-tRNA formyltransferase: HMI60_01710.
L-Phenylalanine => L-Phenylalanyl-tRNA(Phe). ATP + L-Phenylalanine + tRNA(Phe) <=> AMP + Diphosphate + L-Phenylalanyl-tRNA(Phe) (R03660, EC 6.1.1.20). Catalysed by phenylalanyl-tRNA synthetase alpha chain: HMI60_05735, pheS (HMI60_11895); phenylalanyl-tRNA synthetase beta chain: HMI60_11900.
L-Proline => L-Prolyl-tRNA(Pro). ATP + L-Proline + tRNA(Pro) <=> AMP + Diphosphate + L-Prolyl-tRNA(Pro) (R03661, EC 6.1.1.15). Catalysed by prolyl-tRNA synthetase: HMI60_11540.
L-Serine => L-Seryl-tRNA(Ser). ATP + L-Serine + tRNA(Ser) <=> AMP + Diphosphate + L-Seryl-tRNA(Ser) (R03662, EC 6.1.1.11). Catalysed by seryl-tRNA synthetase: serS (HMI60_00645).
L-Threonine => L-Threonyl-tRNA(Thr). ATP + L-Threonine + tRNA(Thr) <=> AMP + Diphosphate + L-Threonyl-tRNA(Thr) (R03663, EC 6.1.1.3). Catalysed by threonyl-tRNA synthetase: HMI60_04005.
L-Tryptophan => L-Tryptophanyl-tRNA(Trp). ATP + L-Tryptophan + tRNA(Trp) <=> AMP + Diphosphate + L-Tryptophanyl-tRNA(Trp) (R03664, EC 6.1.1.2). Catalysed by tryptophanyl-tRNA synthetase: trpS (HMI60_10020).
L-Valine => L-Valyl-tRNA(Val). ATP + L-Valine + tRNA(Val) <=> AMP + Diphosphate + L-Valyl-tRNA(Val) (R03665, EC 6.1.1.9). Catalysed by valyl-tRNA synthetase: valS (HMI60_04315).
L-Aspartate => L-Aspartyl-tRNA(Asp). tRNA(Asp) + L-Aspartate + ATP <=> L-Aspartyl-tRNA(Asp) + Diphosphate + AMP (R05577, EC 6.1.1.12). Catalysed by aspartyl-tRNA synthetase: aspS (HMI60_03900).
L-Glutamate => L-Glutamyl-tRNA(Glu). tRNA(Glu) + L-Glutamate + ATP <=> L-Glutamyl-tRNA(Glu) + Diphosphate + AMP (R05578, EC 6.1.1.17). Catalysed by glutamyl-tRNA synthetase: HMI60_04905, gluQRS (HMI60_18460).
L-Serine => L-Seryl-tRNA(Sec). ATP + L-Serine + tRNA(Sec) <=> AMP + Diphosphate + L-Seryl-tRNA(Sec) (R08218, EC 6.1.1.11). Catalysed by seryl-tRNA synthetase: serS.

Other genes on the map
HMI60_06055: tRNA-Cys [K14222]
HMI60_04890: tRNA-Glu [K14224]
